AGORA 1.03 Bifidobacterium breve HPH0326, a genome-scale metabolic model of Bifidobacterium breve HPH0326: subsystems with one or two reactions

Methane metabolism
- D-arabino-6-Phospho-hex-3-ulose <=> D-Fructose 6-phosphate in the cytosol. 6-phospho-3-hexuloisomerase, encoded by 6666666.58908.peg.1299.

beta-Alanine metabolism
- 4-Aminobutanal + H2O + NAD+ => 4-Aminobutanoate + 2 H+ + NADH in the cytosol. Aminobutyraldehyde Dehydrogenase (EC 1.2.1.-, 1.2.1.19, 1.2.1.3), encoded by 6666666.58908.peg.670.
- 4-Aminobutanal + H2O + NADP+ <=> 4-Aminobutanoate + 2 H+ + NADPH in the cytosol. 4-Aminobutyraldehyde:nad[c]+ oxidoreductase, encoded by 6666666.58908.peg.670.

Butanoate metabolism
- (S)-2-Acetolactate + H+ => (R)-Acetoin + CO2 in the cytosol. acetolactate decarboxylase (EC 4.1.1.5), encoded by 6666666.58908.peg.1135.

Fatty acid oxidation
- acyl carrier protein + Acetyl-CoA <=> Acetyl-ACP + CoA in the cytosol. Acetyl Coenzyme A Acp Transacylase (EC 2.3.1.-, 2.3.1.179, 2.3.1.180), no gene assigned.
- acyl carrier protein + Malonyl-CoA <=> CoA + Malonyl-[acyl-carrier protein] in the cytosol. Malonyl Coenzyme A-Acp Transacylase (EC 2.3.1.-, 2.3.1.0, 2.3.1.39), no gene assigned.

Glutathione metabolism
- L-cysteinylglycine + H2O => L-cysteine + Glycine in the cytosol. Alanyl Aminopeptidase (Cys-Gly) (EC 3.4.11.1, 3.4.11.2, 3.4.11.23), encoded by 6666666.58908.peg.593 or 6666666.58908.peg.948.
- L-cysteinylglycine + L-glutamate(1-) => Reduced glutathione + H2O in the cytosol. Gamma-glutamyltransferase, no gene assigned.

Biotin metabolism
- Biotinyl-5-AMP + Diphosphate => ATP + Biotin + H+ in the cytosol. biotin-[acetyl-CoA-carboxylase] ligase, irreversible, encoded by 6666666.58908.peg.1227.
- Holocarboxylase (biotin covalent bound to Lys residue of apoC) + ATP + Bicarbonate => ADP + Carboxybiotin-carboxyl-carrier protein + H+ + phosphate in the cytosol. biotin-carboxyl-carrier-protein:carbon-dioxide ligase (ADP-forming), encoded by 6666666.58908.peg.1225 and 6666666.58908.peg.1225 and 6666666.58908.peg.1227.

Benzoate degradation
- 2-Carboxy-2,5-dihydro-5-oxofuran-2-acetate + H+ => 5-Oxo-4,5-dihydrofuran-2-acetate + CO2 in the cytosol. 4-carboxymuconolactone decarboxylase (EC 4.1.1.44), encoded by 6666666.58908.peg.733.

Cholesterol metabolism
- Dimethylallyl diphosphate + Isopentenyl diphosphate => Geranyl diphosphate + Diphosphate in the cytosol. Dimethylallyltranstransferase (EC 2.5.1.1), encoded by 6666666.58908.peg.1487.
- Geranyl diphosphate + Isopentenyl diphosphate => Farnesyl diphosphate + Diphosphate in the cytosol. Geranyltranstransferase (EC 2.5.1.10), encoded by 6666666.58908.peg.1487.

Nucleotide sugar metabolism
- dTTP + D-Glucose 1-phosphate + H+ => dTDP-glucose(2-) + Diphosphate in the cytosol. Glucose-1-Phosphate Thymidylyltransferase (EC 2.7.7.24), encoded by 6666666.58908.peg.545 or 6666666.58908.peg.1313.
- dTDP-glucose(2-) => dTDP-4-dehydro-6-deoxy-alpha-D-glucose(2-) + H2O in the cytosol. DTDPglucose 4, 6-Dehydratase (EC 4.2.1.46), encoded by 6666666.58908.peg.1315.

tRNA Charging
- ATP + L-glutamate(1-) + tRNA (Glu) => AMP + L-Glutamyl-tRNA(Glu) + Diphosphate in the cytosol. Glutamyl-tRNA synthetase (EC 6.1.1, 6.1.1.17, 6.1.1.24), encoded by 6666666.58908.peg.273.

Tetrahydrobiopterin metabolism
- GTP + H2O => 7,8-dihydroneopterin 3-triphosphate(4-) + Formate + H+ in the cytosol. GTP Cyclohydrolase I (EC 3.5.4.16), encoded by 6666666.58908.peg.989.

Miscellaneous
- CO2 + H2O <=> H+ + Bicarbonate in the cytosol. Carboxylic Acid Dissociation, encoded by 6666666.58908.peg.116.

Lipoate metabolism
- ATP + Lipoate <=> lipoyl-AMP(1-) + Diphosphate in the cytosol. RE1944 (EC 2.7.7.63, 6.3.1.20), encoded by 6666666.58908.peg.567.

ROS detoxification
- Hydrogen peroxide + Reduced thioredoxin => 2 H2O + Oxidized thioredoxin in the cytosol. hydrogen peroxide reductase (thioredoxin) (EC 1.11.1.15, 1.11.1.16), encoded by 6666666.58908.peg.559.

Others
- H2O + Peptide-L-methionine + Oxidized thioredoxin <=> Peptide-L-methionine (R)-S-oxide + Reduced thioredoxin in the cytosol. Peptide-methionine thioredoxin-disulfide S-oxidoreductase, encoded by 6666666.58908.peg.164.

Sulfur metabolism
- H+ + NADPH + Oxidized thioredoxin <=> NADP+ + Reduced thioredoxin in the cytosol. Thioredoxin reductase (EC 1.8.1.9), encoded by 6666666.58908.peg.64.